methyl ketone biosynthesis (engineered) in an organism or community that the file does not name
Subsystem of PJ (cumbof/muODE), a genome-scale metabolic model of an organism or community that the file does not name. It holds 5 reactions and 1 gene.

reaction | equation | compartment | EC | gene rule | PMID
rxn09475_c0: acyl-CoA oxidase (octadecanoyl-CoA), peroxisomal | H+ + O2 + strcoa -> H2O2 + (2E)-Octadecenoyl-CoA | cytosol | 1.3.3.6 | CP102285_1_2744 | -
rxn09476_c0: acyl-CoA oxidase (hexadecanoyl-CoA), peroxisomal | O2 + Palmitoyl-CoA -> H2O2 + (2E)-Hexadecenoyl-CoA | cytosol | 1.3.3.6 | CP102285_1_2744 | -
rxn09477_c0: acyl-CoA oxidase | O2 + Myristoyl-CoA -> H2O2 + (2E)-Tetradecenoyl-CoA | cytosol | 1.3.3.6 | CP102285_1_2744 | -
rxn09478_c0: acyl-CoA oxidase (dodecanoyl-CoA), peroxisomal | O2 + Lauroyl-CoA -> H2O2 + (2E)-Dodecenoyl-CoA | cytosol | 1.3.3.6 | CP102285_1_2744 | -
rxn09479_c0: acyl-CoA oxidase (decanoyl-CoA), peroxisomal | O2 + Decanoyl-CoA -> H2O2 + (2E)-Decenoyl-CoA | cytosol | 1.3.3.6 | CP102285_1_2744 | -